One subsystem of EMBL GEMs Lysinibacillus fusiformis RB 21, a genome-scale metabolic model of Lysinibacillus fusiformis RB 21: 3 reactions and 9 genes.
The model file names no subsystems; reactions are grouped by the subsystem or pathway that their identifiers have in BiGG, VMH, KEGG or MetaCyc, so a group may be only a fragment of its pathway.

- Crotonoyl-CoA + H+ + Nicotinamide adenine dinucleotide - reduced => Butanoyl-CoA + Nicotinamide adenine dinucleotide in the cytosol. Acyl-CoA dehydrogenase (butanoyl-CoA) (EC 1.3.99.2), encoded by HR49_RS05035 [WP_036120012_1] or HR49_RS00520 [WP_036121740_1] or HR49_RS00165 [WP_036121892_1] or HR49_RS21570 [WP_036122805_1] or HR49_RS21145 [WP_036122992_1] or HR49_RS21140 [WP_036122994_1].
- H+ + Trans-Hex-2-enoyl-CoA + Nicotinamide adenine dinucleotide - reduced => Hexanoyl-CoA (n-C6:0CoA) + Nicotinamide adenine dinucleotide in the cytosol. Acyl-CoA dehydrogenase (hexanoyl-CoA) (EC 1.3.1.44), encoded by HR49_RS00165 [WP_036121892_1] or HR49_RS21145 [WP_036122992_1] or HR49_RS21140 [WP_036122994_1].
- ATP + Coenzyme A + Tetradecanoate (n-C14:0) => AMP + Diphosphate + Tetradecanoyl-CoA (n-C14:0CoA) in the cytosol. Fatty acid  CoA ligase  tetradecanoate, encoded by HR49_RS06670 [WP_036119437_1] or HR49_RS04460 [WP_036120277_1] or HR49_RS21565 [WP_036122808_1].

Genes: HR49_RS05035, HR49_RS00520, HR49_RS00165, HR49_RS21570, HR49_RS21145, HR49_RS21140, HR49_RS06670, HR49_RS04460, HR49_RS21565

Subsystem: Fatty Acid Degradation